Exchange and demand reactions in Enterococcus casseliflavus EC20
Subsystem of EMBL GEMs Enterococcus casseliflavus EC20, a genome-scale metabolic model of Enterococcus casseliflavus EC20. It holds 175 reactions.

Boundary reactions, extracellular space, both ways: (S)-Propane-1,2-diol; D-Glucose; H2O; 2',3'-Cyclic AMP; 2',3'-Cyclic CMP; 2',3'-Cyclic GMP; 2',3'-Cyclic UMP; 2-Dehydro-D-gluconate; H+; 2 Hydroxymethyl phenol; 2-Phosphoglycolate; L-Leucine; 3'-AMP; L-alanine-D-glutamate-meso-2,6-diaminoheptanedioate; L-Alanine; Chloride; L-alanine-D-glutamate-meso-2,6-diaminoheptanedioate-D-alanine; L-Arabinose; L Arabinitol; 4-Aminobutanoate; Acetaldehyde; N-Acetyl-D-glucosamine; Acetate; Choline; Phosphate; Riboflavin; Adenosine; Ammonium; Adenine; L-Malate; D-Alanyl-D-alanine; L-Cysteine; D-Alanine; L-Glutamine; Glycine; L-Serine; L-Threonine; L-Arginine; Allantoin; Cys-Gly; Maltose; Maltotriose; N-Acetyl-D-glucosamine(anhydrous)N-Acetylmuramic acid; D Arabinose; Fe3+; Arbutin; Ornithine; L-Aspartate; L-Phenylalanine; Arsenite; Arsenate; Potassium; L-Proline; Beta-Alanine; Cellobiose; Methanol; Alpha Methyl D glucoside; Beta Methylglucoside; Butyrate (n-C4:0); Benzoate; Calcium; Catechol; Choline sulfate; Citrate; Magnesium; Mn2+; Co2+; Zinc; Succinate; Formate; Oxalate; CO2; L-Carnitine; Cu2+; O2; L-Glutamate; Cytidine; Diacetyl; D-Lactate; Deoxyribose; D-Serine; D-Galacturonate; Ethanolamine; Ethanol; H2; Fe2+; Enterochelin; Fe-enterobactin; Folate; D-Fructose; Fumarate; Glycerophosphoglycerol; D-Glucosamine; Reduced glutathione; D-Glucuronate; Beta-1,3/1,4-glucan (Barley, n=6, Glc beta1->3,4 Glc); Beta-1,3/1,4-glucan (Barley, n=4, Glc beta1->3,4 Glc); D-Glyceraldehyde; Glycine betaine; Glycolate; Glycerol; Guanosine; Oxidized glutathione; Hydrogen peroxide; Guanine; Hydrogen sulfide; L-Histidine; 4-Hydroxyphenylacetate; Hydroquinone; Hypoxanthine; Isocitrate; L-Isoleucine; Alpha L Arabinan; Lactose; Laminaribiose; Maltoheptaose; D-Mannose; 2(alpha-D-Mannosyl)-D-glycerate; Mannotetraose; Two linked disacharide pentapeptide murein units (uncrosslinked, middle of chain); Two disacharide linked murein units, pentapeptide crosslinked tetrapeptide (A2pm->D-ala) (middle of chain); Two disacharide linked murein units, pentapeptide corsslinked tripeptide (A2pm->A2pm) (middle of chain); Three linked disacharide pentapeptide murein units (uncrosslinked, middle of chain); Three disacharide linked murein units (pentapeptide crosslinked tetrapeptide (A2pm->D-ala) tetrapeptide corsslinked tetrapeptide (A2pm->D-ala)) (middle of chain); Two disacharide linked murein units, tetrapeptide corsslinked tetrapeptide (A2pm->D-ala) (middle of chain); Three disacharide linked murein units (tetrapeptide crosslinked tetrapeptide (A2pm->D-ala) & tetrapeptide corsslinked tetrapeptide (A2pm->D-ala)) (middle of chain); Two linked disacharide pentapeptide and tetrapeptide murein units (uncrosslinked, middle of chain); Two linked disacharide tetrapeptide murein units (uncrosslinked, middle of chain); Two linked disacharide tetrapeptide and tripeptide murein units (uncrosslinked, middle of chain); Two linked disacharide pentapeptide and tripeptide murein units (uncrosslinked, middle of chain); Melibiose; L-Methionine; L Methionine S oxide; L methionine R oxide; D-Mannitol; Undecaprenyl-diphospho-N-acetylmuramoyl-(N-acetylglucosamine)-L-ala-D-glu-meso-2,6-diaminopimeloyl-D-ala-D-ala; Undecaprenyl diphosphate; Methanesulfonate; NMN; Nitrite; Nitrate; Phthiocerol dimycocerosate A (Mtb); Propionate (n-C3:0); Putrescine; Pullulan (n=1200 repeat units, alpha-1,4 and alph-1,6 bounds); Pyruvate; Sulfate; Urate; L-Tryptophan; L-Tyrosine.
Boundary reactions, extracellular space, both ways: L-Valine; Raffinose; Ribitol; Spermidine; Urea; D-Ribose; L-Rhamnose; Salmochelin-S4-Fe-III; Salmochelin-S4; Salicin; L Sorbose; Sulfur; Sucrose; Toluene; Trehalose; Undecaprenyl phosphate; Uracil; Xanthine; Xylotriose; D-Xylose; Xylobiose.
Boundary reactions, cytosol, leaves the system: 4-Hydroxy-benzyl alcohol; 5'-deoxyribose; Lipoate (protein bound); (2R,4S)-2-methyl-2,3,3,4-tetrahydroxytetrahydrofuran.